Reactions with no subsystem in Odoribacter splanchnicus
Subsystem of Odoribacter_splanchnicus_1651_6_DSM_20712 (TobyL98/RP2_gutFBA), a genome-scale metabolic model of Odoribacter splanchnicus. It holds 1 reaction.

reaction | equation | compartment | EC | gene rule | PMID
biomass345 | 0.0030965 NADP+ + 35.5403 H2O + 0.21909 L-glutamate(1-) + 0.0030965 acyl carrier protein + 0.0030965 CoA + 0.0030965 NAD+ + 40.1102 ATP + 0.13541 GTP + 0.0030965 Thiamine diphosphate + 0.21909 L-glutamine + 0.016021 dTTP + 0.084104 CTP + 0.016021 dATP + 0.016021 dCTP + 0.016021 dGTP + 0.0030965 Adenosylcobalamin + 0.20083 L-aspartate(1-) + 0.42793 L-alanine + 0.0030965 Putrescine + 0.0030965 10-Formyltetrahydrofolate + 0.0030965 5,6,7,8-Tetrahydrofolate + 0.50987 Glycine + 0.079264 L-histidine + 0.37539 L-leucine + 0.21107 L-threonine + 0.0030965 S-Adenosyl-L-methionine + 0.0030965 2-Demethylmenaquinone 8 + 0.0030965 Menaquinone 8 + 0.076146 L-cysteine + 0.2467 L-argininium(1+) + 0.20083 L-asparagine + 0.1278 L-methionine + 0.0030965 calcium(2+) + 0.0030965 potassium + 0.010648 Phosphatidylglycerol (dioctadecanoyl, n-C18:0) + 0.010648 cardiolipin (tetraoctadecanoyl, n-C18:0) + 0.010648 Phosphatidylglycerol (14-methyl-hexadecanoyl, anteiso-C17) + 0.010648 cardiolipin (14-methyl-hexadecanoyl, anteiso-C17) + 0.010648 Phosphatidylglycerol (15-methyl-hexadecanoyl, iso-C17) + 0.010648 cardiolipin (15-methyl-hexadecanoyl, iso-C17) + 0.0030965 Co2+ + 0.090832 UTP + 0.0030965 Ubiquinone-8 + 0.0030965 Cu2+ + 0.28544 L-lysinium(1+) + 0.0030965 Fe2+ + 0.0030965 Fe3+ + 0.0030965 FAD + 0.0030965 Reduced glutathione + 0.17946 L-serine + 0.15452 L-phenylalanine + 0.18435 L-proline + 0.12068 L-tyrosine + 0.0030965 Protoheme + 0.025011 core oligosaccharide lipid A + 0.2418 L-isoleucine + 0.0030965 5-Methyltetrahydrofolate + 0.0030965 magnesium + 0.0030965 Mn2+ + 0.025011 Undecaprenyl diphosphate + 0.025011 Peptidoglycan polymer (n subunits) + 0.010648 phosphatidylethanolamine (dioctadecanoyl, n-C18:0) + 0.0030965 Pyridoxal 5'-phosphate + 0.010648 Phosphatidylethanolamine (14-methyl-hexadecanoyl, anteiso-C17) + 0.010648 Phosphatidylethanolamine (15-methyl-hexadecanoyl, iso-C17) + 0.0030965 Riboflavin + 0.0030965 sulfate + 0.0030965 Siroheme + 0.0030965 Spermidine + 0.047202 L-tryptophan + 0.35223 L-valine + 0.0030965 Zinc + DNA replication + Protein biosynthesis + 0.0030965 Chloride + RNA transcription -> 40 H+ + 39.9969 phosphate + 0.4846 Diphosphate + 40 ADP + 0.0030965 apoprotein + 0.0030965 Cobinamide + Produced biomass + 0.0030965 5,6-Dimethylbenzimidazole + 0.025011 Peptidoglycan polymer (n-1 subunits) | cytosol | - | - | -